Reactions with no subsystem in Escherichia coli (strain ATCC 33849 / DSM 4235 / NCIB 12045 / K12 / DH1) (part 2 of 5)
Subsystem of Path2Models BMID000000142406, a genome-scale metabolic model of Escherichia coli (strain ATCC 33849 / DSM 4235 / NCIB 12045 / K12 / DH1). It holds 688 reactions and 645 genes.

- NADH(2-) + CO(2) + D-ribulose 5-phosphate(2-) <-> 6-phosphonatooxy-D-gluconate + NAD(+) in the intracellular. MNXR22552_i (EC 1.1.1.-), no gene assigned.
- H2O + 2 NAD(+) + UDP-N-acetyl-alpha-D-mannosamine <-> 3 H(+) + 2 NADH(2-) + UDP-N-acetyl-beta-D-mannosaminouronate in the intracellular. MNXR64215_i (EC 1.1.1.-), encoded by MetaCyc_GJMW_4296_MONOMER.
- H(+) + UDP + beta-D-ManNAcA-(1->4)-alpha-D-GlcNAc-1-diphospho-ditrans,octacis-undecaprenol <-> N-acetyl-D-glucosaminyldiphospho-ditrans,octacis-undecaprenol + UDP-N-acetyl-beta-D-mannosaminouronate in the intracellular. MNXR56888_i (EC 2.4.1.180), encoded by MetaCyc_GJMW_4288_MONOMER.
- H(+) + UDP + N-acetyl-beta-D-mannosaminyl-(1->4)-N-acetyl-D-glucosaminyl undecaprenyl diphosphate <-> N-acetyl-D-glucosaminyldiphospho-ditrans,octacis-undecaprenol + UDP-N-acetyl-alpha-D-mannosamine in the intracellular. UDP-N-acetyl-D-mannosamine:N-acetyl-beta-D-glucosaminyldiphosphoundecaprenol beta-1,4-N-acetylmannosaminyltransferase (EC 2.4.1.187), encoded by MetaCyc_GJMW_4288_MONOMER.
- UDP-N-acetyl-alpha-D-glucosamine(2-) + ditrans,octacis-undecaprenyl phosphate <-> N-acetyl-D-glucosaminyldiphospho-ditrans,octacis-undecaprenol + UMP(2-) in the intracellular. UDP-N-acetyl-D-glucosamine:undecaprenyl-phosphate N-acetyl-D-glucosamine phosphotransferase (EC 2.7.8.33), encoded by MetaCyc_GJMW_4299_MONOMER.
- UMP(2-) + α-D-galactosyl-diphosphoundecaprenol <-> ditrans,octacis-undecaprenyl phosphate + UDP-alpha-D-galactose in the intracellular. MNXR61617_i (EC 2.7.8.6), encoded by MetaCyc_GJMW_1647_MONOMER.
- UDP-N-acetylmuramoyl-L-alanyl-gamma-D-glutamyl-L-lysyl-D-alanyl-D-alanine(3-) + ditrans,octacis-undecaprenyl phosphate <-> undecaprenyldiphosphonato-N-acetylmuramoyl-L-alanyl-D-gamma-glutamyl-L-lysyl-D-alanyl-D-alanine + UMP(2-) in the intracellular. MNXR36198_i (EC 2.7.8.13), encoded by MetaCyc_GJMW_3591_MONOMER.
- ditrans,octacis-undecaprenyl phosphate + UDP-N-acetylmuramoyl-L-alanyl-γ-D-glutamyl-L-lysyl-D-alanine <-> N-acetylmuramoyl-L-alanyl-γ-D-glutamyl-L-lysyl- D-alanyl-diphosphoundecaprenol + UMP(2-) in the intracellular. MNXR37391_i (EC 2.7.8.13), encoded by MetaCyc_GJMW_3591_MONOMER.
- H(+) + N-acetylmuramoyl-L-alanyl-D-glutamyl-L-lysyl-D-alanine-diphosphoundecaprenyl-N-acetylglucosamine + UDP <-> N-acetylmuramoyl-L-alanyl-γ-D-glutamyl-L-lysyl- D-alanyl-diphosphoundecaprenol + UDP-N-acetyl-alpha-D-glucosamine(2-) in the intracellular. MNXR62354_i (EC 2.4.1.227), encoded by MetaCyc_GJMW_3588_MONOMER.
- UDP-N-acetyl-alpha-D-glucosamine(2-) + an (3R)-3-hydroxymyristoyl-[acp] <-> UDP-3-O-[(3R)-3-hydroxytetradecanoyl]-N-acetyl-alpha-D-glucosamine + holo-[acyl-carrier protein] in the intracellular. MNXR38095_i (EC 2.3.1.129), encoded by MetaCyc_GJMW_3500_MONOMER.
- a 3-oxo-cis-vaccenoyl-[acp] + CO(2) + holo-[acyl-carrier protein] <-> a palmitoleoyl-[acp] + a malonyl-[acp] in the intracellular. MNXR36778_i (EC 2.3.1.179), no gene assigned.
- H(+) + a trans-Δ3-cis-Δ9-hexadecenoyl-[acp] + NADPH <-> NADP(+) + a palmitoleoyl-[acp] in the intracellular. MNXR20971_i (EC 1.3.1.10), no gene assigned.
- H2O + a palmitoleoyl-[acp] <-> H(+) + holo-[acyl-carrier protein] + palmitoleate in the intracellular. MNXR37888_i (EC 3.1.2.14), no gene assigned.
- 1-palmitoyl-sn-glycerol 3-phosphate + a palmitoyl-[acp] <-> dipalmitoyl phosphatidate + holo-[acyl-carrier protein] in the intracellular. MNXR38007_i (EC 2.3.1.51), encoded by MetaCyc_GJMW_695_MONOMER.
- a 1,2-diacylglycerol-3-phosphate + holo-[acyl-carrier protein] <-> 1-acyl-sn-glycerol 3-phosphate + a 2,3,4-saturated fatty acyl-[acp] in the intracellular. MNXR63931_i (EC 2.3.1.51), encoded by MetaCyc_GJMW_695_MONOMER.
- a 1,2-diacylglycerol-3-phosphate + holo-[acyl-carrier protein] <-> 1-acyl-sn-glycerol 3-phosphate + acyl-[acyl-carrier protein] in the intracellular. acyl-ACP:1-acyl-sn-glycerol-3-phosphate 2-O-acyltransferase (EC 2.3.1.51), encoded by MetaCyc_GJMW_695_MONOMER.
- sn-glycerol 3-phosphate(2-) + acyl-[acyl-carrier protein] <-> 1-acyl-sn-glycerol 3-phosphate + holo-[acyl-carrier protein] in the intracellular. acyl-ACP:sn-glycerol-3-phosphate 1-O-acyltransferase (EC 2.3.1.15), encoded by MetaCyc_GJMW_4038_MONOMER.
- H(+) + UDP-2,3-bis(3-hydroxytetradecanoyl)-D-glucosamine(2-) + holo-[acyl-carrier protein] <-> UDP-3-O-[(3R)-3-hydroxytetradecanoyl]-D-glucosamine(1-) + an (3R)-3-hydroxymyristoyl-[acp] in the intracellular. MNXR38093_i (EC 2.3.1.191), encoded by MetaCyc_GJMW_3502_MONOMER.
- H(+) + NADPH + a 3-oxo-myristoyl-[acp] <-> NADP(+) + an (3R)-3-hydroxymyristoyl-[acp] in the intracellular. MNXR23878_i (EC 1.1.1.100), no gene assigned.
- H2O + a trans tetradec-2-enoyl-[acp] <-> an (3R)-3-hydroxymyristoyl-[acp] in the intracellular. MNXR23879_i (EC 4.2.1.59), no gene assigned.
- H(+) + a 3-oxo-cis-vaccenoyl-[acp] + NADPH <-> a (R)-3-hydroxy-cis-vaccenoyl-[acp] + NADP(+) in the intracellular. MNXR23892_i (EC 1.1.1.100), no gene assigned.
- H(+) + NADPH + 2,5-didehydro-D-gluconate <-> NADP(+) + 2-dehydro-D-gluconate in the intracellular. 2-dehydro-D-gluconate:NADP+ 2-oxidoreductase (EC 1.1.1.274), encoded by MetaCyc_GJMW_700_MONOMER.
- H(+) + ethyl-2-methylacetoacetate + NADPH <-> ethyl-(2R)-methyl-(3S)-hydroxybutanoate + NADP(+) in the intracellular. MNXR11371_i (EC 1.1.1.274), encoded by MetaCyc_GJMW_700_MONOMER.
- H(+) + (S)-2-hydroxy-2-ethyl-3-oxobutanoate + NADPH <-> (2R,3R)-2,3-dihydroxy-3-methylpentanoate + NADP(+) in the intracellular. MNXR3146_i (EC 1.1.1.86), encoded by MetaCyc_GJMW_4309_MONOMER.
- H(+) + oxalatosuccinate(3-) + NADPH <-> D-threo-isocitrate(3-) + NADP(+) in the intracellular. MNXR5632_i (EC 1.1.1.-, 1.1.1.42), encoded by MetaCyc_GJMW_2560_MONOMER or MetaCyc_GJMW_27_MONOMER.
- D-threo-isocitrate(3-) <-> succinate(2-) + glyoxylate in the intracellular. MNXR3074_i (EC 4.1.3.1), encoded by MetaCyc_GJMW_4068_MONOMER.
- H(+) + succinate(2-) + cystathionine <-> L-cysteine zwitterion + O-succinyl-L-homoserinate(1-) in the intracellular. R02508 (EC 2.5.1.48), encoded by EcDH1_4046.
- H(+) + thioredoxin + trioxidosulfanidosulfate(1-) + O-acetyl-L-serine zwitterion <-> thioredoxin disulfide + acetate + L-cysteine zwitterion + HSO(3)(-) in the intracellular. O3-acetyl-L-serine:thiosulfate 2-amino-2-carboxyethyltransferase (reducing, L-cysteine-forming) (EC 2.5.1.47, 2.5.1.49, 4.2.99.8), encoded by EcDH1_1240 or EcDH1_1247.
- citrate <-> acetate + oxaloacetate in the intracellular. citrate oxaloacetate-lyase (forming acetate from the pro-S carboxymethyl group of citrate) (EC 4.1.3.6), encoded by EcDH1_3008 or EcDH1_3009 or EcDH1_3010 or EcDH1_2916 or MetaCyc_GJMW_3074_MONOMER.
- H(+) + acetate + L-methionine zwitterion <-> methanethiol + O-acetyl-L-homoserine zwitterion in the intracellular. O-acetyl-L-homoserine:methanethiol 3-amino-3-carboxypropyltransferase (EC 2.5.1.49, 4.2.99.10), encoded by MetaCyc_GJMW_4064_MONOMER.
- acetate + a 2,3,4-saturated fatty acyl CoA <-> acetyl-CoA(4-) + fatty acid anion in the intracellular. MNXR61847_i (EC 2.8.3.8), encoded by MetaCyc_GJMW_1472_MONOMER or MetaCyc_GJMW_1473_MONOMER.
- H2O + aldehyde + NADP(+) <-> 2 H(+) + NADPH + fatty acid anion in the intracellular. aldehyde:NADP+ oxidoreductase (EC 1.2.1.4, 1.2.1.5), encoded by MetaCyc_GJMW_121_MONOMER or MetaCyc_GJMW_1244_MONOMER or MetaCyc_GJMW_2168_MONOMER or MetaCyc_GJMW_2277_MONOMER or MetaCyc_GJMW_2393_MONOMER.
- 3 H(+) + 2 reduced ferredoxin + fatty acid anion <-> 2 oxidized ferredoxin + H2O + aldehyde in the intracellular. aldehyde:ferredoxin oxidoreductase (EC 1.2.7.5), encoded by MetaCyc_GJMW_2014_MONOMER.
- H2O + dioxygen + an alkylamine <-> H(+) + NH4(+) + hydrogen peroxide + aldehyde in the intracellular. RCH2NH2:oxygen oxidoreductase(deaminating)(flavin-containing) (EC 1.4.3.10, 1.4.3.12, 1.4.3.21, 1.4.3.22, 1.4.3.4, 1.4.3.5, 1.4.3.8), encoded by MetaCyc_GJMW_2306_MONOMER.
- H2O + cystathionine <-> homocysteine zwitterion + NH4(+) + pyruvate in the intracellular. Cystathionine L-homocysteine-lyase (deaminating) (EC 4.4.1.8), encoded by EcDH1_0691 or EcDH1_2020.
- H(+) + 2 L-methionine zwitterion <-> S-methyl-L-methionine zwitterion + homocysteine zwitterion in the intracellular. MNXR2930_i (EC 2.1.1.10), encoded by MetaCyc_GJMW_3414_MONOMER.
- NH4(+) + H(+) <-> NH4(+) in the intracellular. RXN0-5219, no gene assigned.
- NH4(+) <-> NH4(+) + H2O in the intracellular. MNXR23506_i, no gene assigned.
- H(+) + NH4(+) <-> NH4(+) in the intracellular. MNXR24226_i, no gene assigned.
- H(+) + 2 CO(2) + NH4(+) <-> 3 H(+) + isocyanic acid + bicarbonate in the intracellular. Cyanate aminohydrolase (EC 4.2.1.104), encoded by MetaCyc_GJMW_3334_MONOMER.
- oxaloacetate + phosphate <-> bicarbonate + phosphoenolpyruvate in the intracellular. MNXR6776_i (EC 4.1.1.31), encoded by MetaCyc_GJMW_4128_MONOMER.
- H(+) + a carboxylated-biotinylated [BCCP dimer] + ADP + phosphate <-> ATP + bicarbonate + a biotinylated [BCCP dimer] in the intracellular. MNXR20175_i (EC 6.3.4.14), encoded by MetaCyc_GJMW_459_MONOMER.
- 2 H(+) + carbamoyl phosphate(2-) + 2 ADP + phosphate <-> NH4(+) + 2 ATP + bicarbonate in the intracellular. R07641 (EC 6.3.4.16, 6.3.5.5), encoded by MetaCyc_GJMW_3644_MONOMER or MetaCyc_GJMW_3645_MONOMER.
- H(+) + ADP + phosphate + malonyl-CoA <-> acetyl-CoA(4-) + ATP + bicarbonate in the intracellular. MNXR61852_i (EC 6.4.1.2), encoded by MetaCyc_GJMW_459_MONOMER or MetaCyc_GJMW_460_MONOMER or MetaCyc_GJMW_3496_MONOMER.
- CoA + a ribosomal protein-N-acetyl-L-alanine <-> acetyl-CoA(4-) + a ribosomal protein-L-alanine in the intracellular. MNXR19372_i (EC 2.3.1.128), encoded by MetaCyc_GJMW_3704_MONOMER.
- CoA + 3-oxoadipyl-CoA(5-) <-> acetyl-CoA(4-) + succinyl-CoA in the intracellular. MNXR63213_i (EC 2.3.1.174), encoded by MetaCyc_GJMW_2295_MONOMER.
- CoA + O-succinyl-L-homoserinate(1-) <-> L-homoserine zwitterion + succinyl-CoA in the intracellular. MNXR61980_i (EC 2.3.1.46), encoded by MetaCyc_GJMW_4070_MONOMER.
- H2O + (S)-2,3,4,5-tetrahydrodipicolinate(2-) + succinyl-CoA <-> CoA + L-2-succinylamino-6-oxoheptanedioate(3-) in the intracellular. MNXR64196_i (EC 2.3.1.117), encoded by MetaCyc_GJMW_3515_MONOMER.
- H(+) + glycine + succinyl-CoA <-> CoA + CO(2) + 5-aminolevulinate in the intracellular. MNXR61836_i (EC 2.3.1.37), no gene assigned.
- (S)-3-methyl-2-oxovalerate + an [apo BCAA dehydrogenase E2 protein] N6-lipoyl-L-lysine <-> [lipoamide acyltransferase] N6-S-[2-methylbutanoyl]dihydrolipoyl-L-lysine + CO(2) in the intracellular. MNXR20554_i (EC 1.2.4.4), no gene assigned.
- 2-methylbutanoyl-CoA + an [apo BCAA dehydrogenase E2 protein] N6-dihydrolipoyl-L-lysine <-> [lipoamide acyltransferase] N6-S-[2-methylbutanoyl]dihydrolipoyl-L-lysine + CoA in the intracellular. MNXR37192_i (EC 2.3.1.168), no gene assigned.
- H(+) + 3-methyl-2-oxobutanoate + an [apo BCAA dehydrogenase E2 protein] N6-lipoyl-L-lysine <-> an [apo BCAA dehydrogenase E2 protein] N6-S-[2-methylpropanoyl]dihydrolipoyl-L-lysine + CO(2) in the intracellular. MNXR61463_i (EC 1.2.4.4), no gene assigned.
- isobutyryl-CoA + an [apo BCAA dehydrogenase E2 protein] N6-dihydrolipoyl-L-lysine <-> an [apo BCAA dehydrogenase E2 protein] N6-S-[2-methylpropanoyl]dihydrolipoyl-L-lysine + CoA in the intracellular. MNXR19382_i (EC 2.3.1.168), no gene assigned.
- glycine + a [glycine-cleavage complex H protein] N6-lipoyl-L-lysine <-> a [glycine-cleavage complex H protein] N6-aminomethyldihydrolipoyl-L-lysine + CO(2) in the intracellular. MNXR20389_i (EC 1.4.4.2), no gene assigned.
- a [glycine-cleavage complex H protein] N6-aminomethyldihydrolipoyl-L-lysine + (6S)-5,6,7,8-tetrahydrofolate <-> a [glycine-cleavage complex H protein] N6-dihydrolipoyl-L-lysine + NH4(+) + (6R)-5,10-methylenetetrahydrofolate in the intracellular. MNXR20390_i (EC 2.1.2.10), encoded by MetaCyc_GJMW_802_MONOMER.
- H(+) + NADH(2-) + a [glycine-cleavage complex H protein] N6-lipoyl-L-lysine <-> a [glycine-cleavage complex H protein] N6-dihydrolipoyl-L-lysine + NAD(+) in the intracellular. MNXR23378_i (EC 1.8.1.4), encoded by MetaCyc_GJMW_3564_MONOMER.
- H(+) + NADH(2-) + 2-methylacetoacetyl-CoA(4-) <-> 2-methyl-3-hydroxybutyryl-CoA + NAD(+) in the intracellular. MNXR61443_i (EC 1.1.1.178), no gene assigned.
- H2O + 2-methylbut-2-enoyl-CoA <-> 2-methyl-3-hydroxybutyryl-CoA in the intracellular. MNXR64201_i (EC 4.2.1.17), encoded by MetaCyc_GJMW_2299_MONOMER.
- H(+) + NADH(2-) + D-tagaturonate <-> D-altronate + NAD(+) in the intracellular. MNXR4977_i (EC 1.1.1.58), encoded by MetaCyc_GJMW_2172_MONOMER.
- H(+) + NADH(2-) + keto-D-fructuronate <-> D-mannonate + NAD(+) in the intracellular. MNXR37188_i (EC 1.1.1.57), encoded by MetaCyc_GJMW_3755_MONOMER.
- H(+) + NADH(2-) + (R)-lactaldehyde <-> NAD(+) + (R)-propane-1,2-diol in the intracellular. (R)-Propane-1,2-diol:NAD+ oxidoreductase (EC 1.1.1.21, 1.1.1.77), encoded by MetaCyc_GJMW_909_MONOMER.
- H(+) + NADH(2-) + (S)-lactaldehyde <-> (S)-propane-1,2-diol + NAD(+) in the intracellular. (S)-Propane-1,2-diol:NAD+ oxidoreductase (EC 1.1.1.77), encoded by MetaCyc_GJMW_909_MONOMER.
- H(+) + NADH(2-) + 3-dehydro-2-deoxy-D-gluconate <-> 2-deoxy-D-gluconate + NAD(+) in the intracellular. R04049 (EC 1.1.1.125), encoded by MetaCyc_GJMW_865_MONOMER.
- 2 H(+) + NADH(2-) + urate <-> 9H-xanthine + H2O + NAD(+) in the intracellular. MNXR26379_i (EC 1.17.1.4), encoded by MetaCyc_GJMW_827_MONOMER or MetaCyc_GJMW_842_MONOMER.
- H2O + octanal + NAD(+) <-> 2 H(+) + NADH(2-) + octanoate in the intracellular. MNXR20704_i (EC 1.2.1.3), encoded by MetaCyc_GJMW_121_MONOMER or MetaCyc_GJMW_1244_MONOMER or MetaCyc_GJMW_2168_MONOMER or MetaCyc_GJMW_2277_MONOMER or MetaCyc_GJMW_2393_MONOMER.
- 2 H(+) + NADH(2-) + 4-aminobutanoate <-> 1-pyrroline + 2 H2O + NAD(+) in the intracellular. MNXR19291_i (EC 1.2.1.-), encoded by MetaCyc_GJMW_2249_MONOMER.
- 1-pyrroline + H2O <-> 4-ammoniobutanal in the intracellular. R07408 (EC 1.4.3.10, 1.5.99.6, 2.6.1.82), no gene assigned.
- 2 H(+) + NADH(2-) + sirohydrochlorin <-> H(+) + precorrin-2(7-) + NAD(+) in the intracellular. MNXR61936_i (EC 1.3.1.76), encoded by MetaCyc_GJMW_346_MONOMER.
- H(+) + precorrin-3A(7-) + S-adenosyl-L-homocysteine <-> S-adenosyl-L-methionine + precorrin-2(7-) in the intracellular. MNXR4115_i (EC 2.1.1.130), no gene assigned.
- 4 H(+) + cobalt-precorrin-2 <-> precorrin-2(7-) + Co(2+) in the intracellular. MNXR63613_i (EC 4.99.1.3), no gene assigned.
- H(+) + S-adenosyl-L-homocysteine + a protein L-β-isoaspartate α-methyl ester <-> S-adenosyl-L-methionine + a [protein]-L-β-isoaspartate in the intracellular. MNXR19361_i (EC 2.1.1.77), encoded by MetaCyc_GJMW_965_MONOMER.
- S-adenosyl-L-homocysteine + N7-methylguanine46 in tRNA <-> guanine46 in tRNA + S-adenosyl-L-methionine in the intracellular. MNXR24845_i (EC 2.1.1.33), encoded by MetaCyc_GJMW_749_MONOMER.
- H(+) + a 2'-O-methylguanosine18 in tRNA + S-adenosyl-L-homocysteine <-> S-adenosyl-L-methionine + a guanosine18 in tRNA in the intracellular. MNXR56999_i (EC 2.1.1.34), encoded by MetaCyc_GJMW_1116_MONOMER or MetaCyc_GJMW_55_MONOMER.
- H(+) + S-adenosyl-L-homocysteine + a tRNA containing 5-methyluridine54 <-> S-adenosyl-L-methionine + a tRNA uridine54 in the intracellular. MNXR64212_i (EC 2.1.1.35), encoded by MetaCyc_GJMW_4119_MONOMER.
- H(+) + N2-methylguanine966 in 16S rRNA + S-adenosyl-L-homocysteine <-> guanine966 in 16S rRNA + S-adenosyl-L-methionine in the intracellular. MNXR57386_i (EC 2.1.1.171), encoded by MetaCyc_GJMW_629_MONOMER or MetaCyc_GJMW_3706_MONOMER.
- H(+) + S-adenosyl-L-homocysteine + a phospholipid cyclopropane fatty acid <-> a phospholipid olefinic fatty acid + S-adenosyl-L-methionine in the intracellular. S-Adenosyl-L-methionine:unsaturated-phospholipid methyltransferase (cyclizing) (EC 2.1.1.79), encoded by MetaCyc_GJMW_2026_MONOMER.
- H(+) + N1-methylguanine745 in 23S rRNA + S-adenosyl-L-homocysteine <-> guanine745 in 23S rRNA + S-adenosyl-L-methionine in the intracellular. MNXR57397_i (EC 2.1.1.187), encoded by MetaCyc_GJMW_1866_MONOMER.
- S-adenosyl-L-homocysteine + malonyl-CoA methyl ester <-> S-adenosyl-L-methionine + malonyl-CoA in the intracellular. MNXR62389_i (EC 2.1.1.197), encoded by MetaCyc_GJMW_2917_MONOMER.
- H(+) + holo-[acyl-carrier protein] + malonyl-CoA <-> CoA + a malonyl-[acp] in the intracellular. MNXR62017_i (EC 2.3.1.39), encoded by MetaCyc_GJMW_2604_MONOMER.
- a 3-oxo-glutaryl-[acp] methyl ester + CoA + CO(2) <-> a malonyl-[acp] + malonyl-CoA methyl ester in the intracellular. MNXR62388_i (EC 2.3.1.180), no gene assigned.
- a cis-delta15-C34:1-[acp] + a malonyl-[acp] <-> a cis-delta17-3-oxo-C36:1-[acp] + CO(2) + holo-[acyl-carrier protein] in the intracellular. MNXR64084_i (EC 2.3.1.41), encoded by MetaCyc_GJMW_2605_MONOMER.
- holo-[acyl-carrier protein] + Kdo2-lipid A(6-) <-> (KDO)2-(lauroyl)-lipid IVA + a myristoyl-[acp] in the intracellular. MNXR37201_i (EC 2.3.1.-), encoded by MetaCyc_GJMW_1830_MONOMER.
- H(+) + NADH(2-) + a trans tetradec-2-enoyl-[acp] <-> a myristoyl-[acp] + NAD(+) in the intracellular. MNXR23953_i (EC 1.3.1.9), no gene assigned.
- (KDO)2-(palmitoleoyl-myristoyl)-lipid A + holo-[acyl-carrier protein] <-> a myristoyl-[acp] + (KDO)2-(palmitoleoyl)-lipid IVA in the intracellular. MNXR37202_i (EC 2.3.1.-), encoded by MetaCyc_GJMW_1830_MONOMER.
- H(+) + a myristoyl-[acp] + malonyl-CoA <-> CoA + CO(2) + a 3-oxo-palmitoyl-[acp] in the intracellular. MNXR63797_i (EC 2.3.1.41), encoded by MetaCyc_GJMW_2605_MONOMER.
- H(+) + NADPH + a 3-oxo-palmitoyl-[acp] <-> an (R)-3-hydroxypalmitoyl-[acp] + NADP(+) in the intracellular. MNXR23882_i (EC 1.1.1.100), no gene assigned.
- H2O + a trans hexadecenoyl-[acp] <-> an (R)-3-hydroxypalmitoyl-[acp] in the intracellular. MNXR20008_i (EC 4.2.1.59), no gene assigned.
- H(+) + NADPH + S-formylglutathionate(1-) <-> S-(hydroxymethyl)glutathione(1-) + NADP(+) in the intracellular. S-(hydroxymethyl)glutathione:NADP+ oxidoreductase (EC 1.1.1.284), encoded by MetaCyc_GJMW_3318_MONOMER.
- H(+) + NADPH + a 3-oxoacyl-[acp] <-> NADP(+) + a (3R)-3-hydroxyacyl-[acyl-carrier protein] in the intracellular. MNXR19616_i (EC 1.1.1.100), encoded by MetaCyc_GJMW_2603_MONOMER.
- H2O + a trans-2-enoyl-[acyl-carrier protein] <-> a (3R)-3-hydroxyacyl-[acyl-carrier protein] in the intracellular. MNXR19611_i (EC 4.2.1.59), no gene assigned.
- H(+) + NADPH + acetoacetyl-CoA <-> (R)-3-hydroxybutanoyl-CoA(4-) + NADP(+) in the intracellular. MNXR63284_i (EC 1.1.1.36), no gene assigned.
- H(+) + a 3-oxo-glutaryl-[acp] methyl ester + NADPH <-> a 3R-hydroxyglutaryl-[acp] methyl ester + NADP(+) in the intracellular. MNXR21506_i (EC 1.1.1.100), no gene assigned.
- a 3R-hydroxyglutaryl-[acp] methyl ester <-> an enoylglutaryl-[acp] methyl ester + H2O in the intracellular. MNXR21507_i (EC 4.2.1.59), no gene assigned.
- H(+) + an enoylglutaryl-[acp] methyl ester + NADPH <-> a glutaryl-[acp] methyl ester + NADP(+) in the intracellular. MNXR21508_i (EC 1.3.1.10), no gene assigned.
- a 3-oxo-pimelyl-[acp] methyl ester + CO(2) + holo-[acyl-carrier protein] <-> a glutaryl-[acp] methyl ester + a malonyl-[acp] in the intracellular. MNXR37413_i (EC 2.3.1.41), encoded by MetaCyc_GJMW_2605_MONOMER.
- CoA + CO(2) + a 3-oxo-behenoyl-[acp] <-> icosanoyl-CoA(4-) + a malonyl-[acp] in the intracellular. MNXR24531_i (EC 2.3.1.41), encoded by MetaCyc_GJMW_2605_MONOMER.
- a cis-delta13-C32:1-[acp] + a malonyl-[acp] <-> a cis-delta15-3-oxo-C34:1-[acp] + CO(2) + holo-[acyl-carrier protein] in the intracellular. MNXR64047_i (EC 2.3.1.41), encoded by MetaCyc_GJMW_2605_MONOMER.
- H(+) + a pimelyl-[acp] + L-alanine zwitterion <-> 8-amino-7-oxononanoic acid zwitterion + CO(2) + holo-[acyl-carrier protein] in the intracellular. MNXR37414_i (EC 2.3.1.47), encoded by MetaCyc_GJMW_2918_MONOMER.
- a cis-delta5-C24:1-[acp] + a malonyl-[acp] <-> a cis-delta7-3-oxo-C26:1-[acp] + CO(2) + holo-[acyl-carrier protein] in the intracellular. MNXR64045_i (EC 2.3.1.41), encoded by MetaCyc_GJMW_2605_MONOMER.
- a cis-docos-3-enoyl-[acp] + a malonyl-[acp] <-> a cis-delta5-3-oxo-C24:1-[acp] + CO(2) + holo-[acyl-carrier protein] in the intracellular. MNXR64038_i (EC 2.3.1.41), encoded by MetaCyc_GJMW_2605_MONOMER.
- a cis-delta11-C30:1-[acp] + a malonyl-[acp] <-> a cis-delta13-3-oxo-C32:1-[acp] + CO(2) + holo-[acyl-carrier protein] in the intracellular. MNXR64034_i (EC 2.3.1.41), encoded by MetaCyc_GJMW_2605_MONOMER.
- a cis-delta7-C26:1-[acp] + a malonyl-[acp] <-> a cis-delta9-3-oxo-C28:1-[acp] + CO(2) + holo-[acyl-carrier protein] in the intracellular. MNXR64033_i (EC 2.3.1.41), encoded by MetaCyc_GJMW_2605_MONOMER.
- a cis-delta11-3-oxo-C30:1-[acp] + CO(2) + holo-[acyl-carrier protein] <-> a cis-delta9-C28:1-[acp] + a malonyl-[acp] in the intracellular. MNXR64020_i (EC 2.3.1.41), encoded by MetaCyc_GJMW_2605_MONOMER.
- a cis-delta19-C38:1-[acp] + a malonyl-[acp] <-> a cis-delta21-3-oxo-C40:1-[acp] + CO(2) + holo-[acyl-carrier protein] in the intracellular. MNXR64018_i (EC 2.3.1.41), encoded by MetaCyc_GJMW_2605_MONOMER.
- a cis-delta17-C36:1-[acp] + a malonyl-[acp] <-> a cis-delta19-3-oxo-C38:1-[acp] + CO(2) + holo-[acyl-carrier protein] in the intracellular. MNXR64009_i (EC 2.3.1.41), encoded by MetaCyc_GJMW_2605_MONOMER.
- CO(2) + a 3-oxo-palmitoyl-[acp] + holo-[acyl-carrier protein] <-> a myristoyl-[acp] + a malonyl-[acp] in the intracellular. MNXR37885_i (EC 2.3.1.41), encoded by MetaCyc_GJMW_2605_MONOMER.
- CO(2) + a 3-oxo-myristoyl-[acp] + holo-[acyl-carrier protein] <-> a dodecanoyl-[acp] + a malonyl-[acp] in the intracellular. MNXR37884_i (EC 2.3.1.41), encoded by MetaCyc_GJMW_1369_MONOMER or MetaCyc_GJMW_2601_MONOMER or MetaCyc_GJMW_2605_MONOMER.
- CO(2) + a 3-oxo-dodecanoyl-[acp] + holo-[acyl-carrier protein] <-> a decanoyl-[acp] + a malonyl-[acp] in the intracellular. MNXR37883_i (EC 2.3.1.41), encoded by MetaCyc_GJMW_2605_MONOMER.
- H(+) + NADH(2-) + a trans-Δ2-decenoyl-[acp] <-> a decanoyl-[acp] + NAD(+) in the intracellular. MNXR23951_i (EC 1.3.1.9), no gene assigned.
- H(+) + a decanoyl-[acp] + malonyl-CoA <-> CoA + CO(2) + a 3-oxo-dodecanoyl-[acp] in the intracellular. MNXR63795_i (EC 2.3.1.41), encoded by MetaCyc_GJMW_2605_MONOMER.
- H(+) + NADPH + a 3-oxo-dodecanoyl-[acp] <-> a (R)-3-hydroxydodecanoyl-[acp] + NADP(+) in the intracellular. MNXR23874_i (EC 1.1.1.100), no gene assigned.
- H2O + a trans dodec-2-enoyl-[acp] <-> a (R)-3-hydroxydodecanoyl-[acp] in the intracellular. MNXR23875_i (EC 4.2.1.59), no gene assigned.
- H(+) + a 3-oxo-pimelyl-[acp] methyl ester + NADPH <-> a 3R-hydroxypimelyl-[acp] methyl ester + NADP(+) in the intracellular. MNXR21510_i (EC 1.1.1.100), no gene assigned.
- a 3R-hydroxypimelyl-[acp] methyl ester <-> an enoylpimelyl-[acp] methyl ester + H2O in the intracellular. MNXR21511_i (EC 4.2.1.59), no gene assigned.
- H(+) + NADPH + acetoacetyl-CoA <-> (S)-3-hydroxybutanoyl-CoA(4-) + NADP(+) in the intracellular. MNXR61626_i (EC 1.1.1.157), encoded by MetaCyc_GJMW_2297_MONOMER.
- H(+) + a 3-oxo-cis-Δ5-dodecenoyl-[acp] + NADPH <-> a 3R-hydroxy cis Δ5-dodecenoyl-[acp] + NADP(+) in the intracellular. MNXR24130_i (EC 1.1.1.100), no gene assigned.
- a trans-Δ3-cis-Δ5-dodecenoyl-[acp] + H2O <-> a 3R-hydroxy cis Δ5-dodecenoyl-[acp] in the intracellular. MNXR24131_i (EC 4.2.1.59), no gene assigned.
- H(+) + a 3-oxo-cis-Δ7-tetradecenoyl-[acp] + NADPH <-> a 3R-hydroxy cis Δ7-tetradecenoyl-[acp] + NADP(+) in the intracellular. MNXR20965_i (EC 1.1.1.100), no gene assigned.
- a 3R-hydroxy cis Δ7-tetradecenoyl-[acp] <-> a trans-Δ3-cis-Δ7-tetradecenoyl-[acp] + H2O in the intracellular. MNXR20966_i (EC 4.2.1.59), no gene assigned.
- H(+) + a trans-Δ3-cis-Δ7-tetradecenoyl-[acp] + NADPH <-> a cis-Δ7-tetradecenoyl-[acp] + NADP(+) in the intracellular. MNXR20967_i (EC 1.3.1.10), no gene assigned.
- a 3-oxo-cis-Δ9-hexadecenoyl-[acp] + CO(2) + holo-[acyl-carrier protein] <-> a cis-Δ7-tetradecenoyl-[acp] + a malonyl-[acp] in the intracellular. MNXR37316_i (EC 2.3.1.41), encoded by MetaCyc_GJMW_2605_MONOMER.
- CO(2) + a 3-oxo-decanoyl-[acp] + holo-[acyl-carrier protein] <-> an octanoyl-[acp] + a malonyl-[acp] in the intracellular. MNXR37882_i (EC 2.3.1.41), encoded by MetaCyc_GJMW_2605_MONOMER.
- H(+) + NADH(2-) + a trans oct-2-enoyl-[acp] <-> an octanoyl-[acp] + NAD(+) in the intracellular. MNXR23950_i (EC 1.3.1.9), no gene assigned.
- H(+) + an octanoyl-[acp] + malonyl-CoA <-> CoA + CO(2) + a 3-oxo-decanoyl-[acp] in the intracellular. MNXR63794_i (EC 2.3.1.41), encoded by MetaCyc_GJMW_2605_MONOMER.
- H(+) + NADPH + a 3-oxo-decanoyl-[acp] <-> NADP(+) + an (R)-3-hydroxydecanoyl-[acp] in the intracellular. MNXR23871_i (EC 1.1.1.100), no gene assigned.
- an (R)-3-hydroxydecanoyl-[acp] <-> a trans-Δ2-decenoyl-[acp] + H2O in the intracellular. FABAUNSATDEHYDR-RXN, encoded by MetaCyc_GJMW_2740_MONOMER.
- H2O + a trans-Δ2-decenoyl-[acp] <-> an (R)-3-hydroxydecanoyl-[acp] in the intracellular. MNXR20342_i (EC 4.2.1.59), no gene assigned.
- a cis-Δ3-decenoyl-[acp] <-> a trans-Δ2-decenoyl-[acp] in the intracellular. MNXR20037_i (EC 5.3.3.14), no gene assigned.
- H(+) + a 3-oxo-cis-Δ9-hexadecenoyl-[acp] + NADPH <-> a 3R-hydroxy cis Δ9-hexadecenoyl-[acp] + NADP(+) in the intracellular. MNXR20969_i (EC 1.1.1.100), no gene assigned.
- a 3R-hydroxy cis Δ9-hexadecenoyl-[acp] <-> a trans-Δ3-cis-Δ9-hexadecenoyl-[acp] + H2O in the intracellular. MNXR20970_i (EC 4.2.1.59), no gene assigned.
- H(+) + NADPH + a 3-oxo-octanoyl-[acp] <-> a (R)-3-hydroxyoctanoyl-[acp] + NADP(+) in the intracellular. MNXR23868_i (EC 1.1.1.100), no gene assigned.
- H2O + a trans oct-2-enoyl-[acp] <-> a (R)-3-hydroxyoctanoyl-[acp] in the intracellular. MNXR20007_i (EC 4.2.1.59), no gene assigned.
- H(+) + NADPH + an acetoacetyl-[acp] <-> NADP(+) + a (R)-3-hydroxybutanoyl-[acp] in the intracellular. MNXR23861_i (EC 1.1.1.100), no gene assigned.
- H2O + a crotonyl-[acp] <-> a (R)-3-hydroxybutanoyl-[acp] in the intracellular. MNXR20006_i (EC 4.2.1.59), no gene assigned.
- H(+) + NADPH + a 3-oxo-hexanoyl-[acp] <-> an (R)-3-hydroxyhexanoyl-[acp] + NADP(+) in the intracellular. MNXR23864_i (EC 1.1.1.100), no gene assigned.
- H2O + a trans hex-2-enoyl-[acp] <-> an (R)-3-hydroxyhexanoyl-[acp] in the intracellular. MNXR23865_i (EC 4.2.1.59), no gene assigned.
- H(+) + a 3-oxo-stearoyl-[acp] + NADPH <-> a (R)-3-hydroxystearoyl-[acp] + NADP(+) in the intracellular. MNXR23932_i (EC 1.1.1.100), no gene assigned.
- a trans-octadec-2-enoyl-[acp] + H2O <-> a (R)-3-hydroxystearoyl-[acp] in the intracellular. MNXR23933_i (EC 4.2.1.59), no gene assigned.
- H(+) + H(+) + apo-4'-lycopenoate + NADPH <-> apo-4'-lycopenal + H2O + NADP(+) in the intracellular. MNXR62516_i (EC 1.2.1.-), encoded by MetaCyc_GJMW_121_MONOMER or MetaCyc_GJMW_1244_MONOMER or MetaCyc_GJMW_2168_MONOMER or MetaCyc_GJMW_2277_MONOMER or MetaCyc_GJMW_2393_MONOMER.
- H(+) + NADPH + precorrin-6A <-> NADP(+) + precorrin-6B in the intracellular. MNXR32099_i (EC 1.3.1.54), no gene assigned.
- H(+) + a 2-alkenal + NADPH <-> an n-alkanal + NADP(+) in the intracellular. n-alkanal:NADP+ 2-oxidoreductase (EC 1.3.1.74), encoded by MetaCyc_GJMW_481_MONOMER or MetaCyc_GJMW_766_MONOMER or MetaCyc_GJMW_804_MONOMER or MetaCyc_GJMW_866_MONOMER or MetaCyc_GJMW_1171_MONOMER or MetaCyc_GJMW_2859_MONOMER or MetaCyc_GJMW_3031_MONOMER or MetaCyc_GJMW_3042_MONOMER or MetaCyc_GJMW_3519_MONOMER or MetaCyc_GJMW_3661_MONOMER or MetaCyc_GJMW_4051_MONOMER.
- H(+) + a trans-Δ3-cis-Δ5-dodecenoyl-[acp] + NADPH <-> a cis-Δ5-dodecenoyl-[acp] + NADP(+) in the intracellular. MNXR24132_i (EC 1.3.1.10), no gene assigned.
- a 3-oxo-cis-Δ7-tetradecenoyl-[acp] + CO(2) + holo-[acyl-carrier protein] <-> a cis-Δ5-dodecenoyl-[acp] + a malonyl-[acp] in the intracellular. MNXR37315_i (EC 2.3.1.41), encoded by MetaCyc_GJMW_2605_MONOMER.
- CO(2) + a 3-oxo-octanoyl-[acp] + holo-[acyl-carrier protein] <-> a malonyl-[acp] + a hexanoyl-[acp] in the intracellular. MNXR37881_i (EC 2.3.1.41), encoded by MetaCyc_GJMW_2605_MONOMER.
- CO(2) + a 3-oxo-hexanoyl-[acp] + holo-[acyl-carrier protein] <-> a butyryl-[acp] + a malonyl-[acp] in the intracellular. MNXR37880_i (EC 2.3.1.41), encoded by MetaCyc_GJMW_2605_MONOMER.